A KEGG organism pathway
Organism: Brachybacterium sp. P6-10-X1 (Prokaryotes > Bacteria > Actinomycetota > Brachybacterium)
The steps and any description are KEGG's general ones. This genome's genes are matched to them by orthology.
Only part of this genome's gene assignments is listed here.

Interactions and regulation (reference wiring, genes placed by orthology)
Key: -> activation, -| inhibition, => induced expression, =| repressed expression, --- binding, -+- dissociation, ..> indirect effect, -/- lost interaction, ... state change.
N-Acetyl-D-glucosamine is linked to BH708_04485 [nagE] (relation type not given)
BH708_04485 [nagE] is linked to N-Acetyl-D-glucosamine 6-phosphate (relation type not given)
Galactitol is linked to the complex of BH708_18420 [gatB] + BH708_15335 [gatA] (relation type not given)
The complex of BH708_18420 [gatB] + BH708_15335 [gatA] is linked to Galactitol 1-phosphate (relation type not given)
Ascorbate is linked to BH708_11170 [ulaA] (relation type not given)
BH708_11170 [ulaA] is linked to L-Ascorbate 6-phosphate (relation type not given)

Genes
BH708_15335: PTS fructose transporter subunit IIA [K02773; EC 2.7.1.200]
BH708_18420: PTS lactose transporter subunit IIB [K02774; EC 2.7.1.200]
BH708_04485: PTS sucrose transporter subunit IIBC [K02804; EC 2.7.1.193]
BH708_11170: PTS ascorbate transporter subunit IIC [K03475]

This pathway is Phosphotransferase system (PTS) - Brachybacterium sp. P6-10-X1.
KEGG pathway brx02060
Class: Environmental Information Processing > Membrane transport

The phosphoenolpyruvate (PEP)-dependent phosphotransferase system (PTS) is a major mechanism used by bacteria for uptake of carbohydrates, particularly hexoses, hexitols, and disaccharides, where the source of energy is from PEP. The PTS consists of two general components, enzyme I (EI) and histidine phosphocarrier protein (HPr), and of membrane-bound sugar specific permeases (enzymes II). Each enzyme II (EII) complex consists of one or two hydrophobic integral membrane domains (domains C and D) and two hydrophilic domains (domains A and B). EII complexes may exist as distinct proteins or as a single multidomain protein. The PTS catalyzes the uptake of carbohydrates and their conversion into their respective phosphoesters during transport. There are four successive phosphoryl transfers in the PTS. Initial autophosphorylation of EI, using PEP as a substrate, is followed by transfer of the phosphoryl group from EI to HPr. EIIA catalyzes the self-phosphoryl transfer from HPr after which the phosphoryl group is transferred to histidine or cysteine residues of EIIB. The sugar is transported through the membrane-bound EIIC and is phosphorylated by the appropriate sugar-specific EIIB.
